One subsystem of AGORA2 Staphylococcus aureus M0539, a genome-scale metabolic model of Staphylococcus aureus M0539, version 2.01: 4 reactions and 5 genes.

1. 8-amino-7-oxononanoate synthase, EC 2.3.1.47
   L-alanine + H+ + Pimeloyl-CoA <=> 8-Amino-7-oxononanoate + CO2 + CoA  (cytosol)
   MetaNetX MNXR733

2. adenosylmethionine-8-amino-7-oxononanoate transaminase, EC 2.6.1.62
   8-Amino-7-oxononanoate + S-Adenosyl-L-methionine <=> S-Adenosyl-4-methylthio-2-oxobutanoate + 7,8-Diaminononanoate  (cytosol)
   Genes: 1158685.3.501.peg
   MetaNetX MNXR700

3. biotin-carboxyl-carrier-protein:carbon-dioxide ligase (ADP-forming)
   Holocarboxylase (biotin covalent bound to Lys residue of apoC) + ATP + Bicarbonate => ADP + Carboxybiotin-carboxyl-carrier protein + H+ + phosphate  (cytosol)
   Genes: unknown gene and U1S_RS11430 and U1S_RS10795 and U1S_RS11435

4. Biotin synthase, EC 2.8.1.6
   S-Adenosyl-L-methionine + Dethiobiotin + Sulfur => Biotin + 5-Deoxyadenosine + H+ + L-methionine  (cytosol)
   Genes: 1158685.3.500.peg
   MetaNetX MNXR81823

Subsystem: Biotin metabolism